Cardiolipin Biosynthesis CL(14:0/16:0/i-18:0/a-21:0) (SMP0200058)

Organism: Homo sapiens
Category: Metabolite Pathway / Metabolic

Summary:
Cardiolipin (CL) is an important component of the inner mitochondrial membrane where it constitutes about 20% of the total lipid composition. It is essential for the optimal function of numerous enzymes that are involved in mitochondrial energy metabolism (Wikipedia). Cardiolipin biosynthesis occurs mainly in the mitochondria, but there also exists an alternative synthesis route for CDP-diacylglycerol that takes place in the endoplasmic reticulum. This second route may supplement this pathway. All membrane-localized enzymes are coloured dark green in the image. First, dihydroxyacetone phosphate (or glycerone phosphate) from glycolysis is used by the cytosolic enzyme glycerol-3-phosphate dehydrogenase [NAD(+)] to synthesize sn-glycerol 3-phosphate. Second, the mitochondrial outer membrane enzyme glycerol-3-phosphate acyltransferase esterifies an acyl-group to the sn-1 position of sn-glycerol 3-phosphate to form 1-acyl-sn-glycerol 3-phosphate (lysophosphatidic acid or LPA). Third, the enzyme 1-acyl-sn-glycerol-3-phosphate acyltransferase converts LPA into phosphatidic acid (PA or 1,2-diacyl-sn-glycerol 3-phosphate) by esterifying an acyl-group to the sn-2 position of the glycerol backbone. PA is then transferred to the inner mitochondrial membrane to continue cardiolipin synthesis. Fourth, magnesium-dependent phosphatidate cytidylyltransferase catalyzes the conversion of PA into CDP-diacylglycerol. Fifth, CDP-diacylglycerol--glycerol-3-phosphate 3-phosphatidyltransferase synthesizes phosphatidylglycerophosphate (PGP). Sixth, phosphatidylglycerophosphatase and protein-tyrosine phosphatase dephosphorylates PGP to form phosphatidylglycerol (PG). Last, cardiolipin synthase catalyzes the synthesis of cardiolipin by transferring a phosphatidyl group from a second CDP-diacylglycerol to PG. It requires a divalent metal cation cofactor.

Reactions among these elements:
1. Dihydroxyacetone phosphate + NADH => Glycerol 3-phosphate + NAD; catalyst: Glycerol-3-phosphate dehydrogenase [NAD(+)], cytoplasmic (GPD1)
2. CDP-DG(14:0/16:0) + Glycerol 3-phosphate => PGP(14:0/16:0) + Cytidine monophosphate; catalyst: CDP-diacylglycerol--glycerol-3-phosphate 3-phosphatidyltransferase, mitochondrial
3. Tetradecanoyl-CoA  + Glycerol 3-phosphate => Coenzyme A + LysoPA(14:0/0:0); catalyst: Glycerol-3-phosphate acyltransferase (GPAM), glycerol-3-phosphate acyltransferase

Proteins:
Glycerol-3-phosphate dehydrogenase [NAD(+)], cytoplasmic (GPD1, P21695); 1-Acyl-sn-glycerol-3-phosphate acyltransferase epsilon (AGPAT5, Q9NUQ2); Phosphatidate cytidylyltransferase 2 (CDS2, O95674); CDP-diacylglycerol--glycerol-3-phosphate 3-phosphatidyltransferase, mitochondrial (PGS1, Q32NB8); Phosphatidylglycerophosphatase and protein-tyrosine phosphatase 1 (PTPMT1, Q8WUK0); Cardiolipin synthase (CRLS1, Q9UJA2); Glycerol-3-phosphate acyltransferase

Genes in the diagram:
GPAM

Metabolites:
CDP-DG(14:0/16:0); CDP-DG(i-18:0/a-21:0); Coenzyme A; Cytidine monophosphate; Cytidine triphosphate; Dihydroxyacetone phosphate; Glycerol 3-phosphate; Hydrogen Ion; LysoPA(14:0/0:0); NAD; NADH; PA(14:0/16:0); PG(16:0/16:0); PGP(14:0/16:0); Phosphate; Pyrophosphate; Tetradecanoyl-CoA ; Water

References:
PMID 16678169, PMID 21173190, PMID 22409430, PMID 18238778, PMID 24549054, PMID 7772607, PMID 14702039, PMID 17974005